nickel cofactor biosynthesis in an organism or community that the file does not name
Subsystem of Prokaryote_Universal (emmamglass/reconstructor), a genome-scale metabolic model of an organism or community that the file does not name. It holds 8 reactions.
The model file names no subsystems; reactions are grouped by the subsystem or pathway that their identifiers have in BiGG, VMH, KEGG or MetaCyc, so a group may be only a fragment of its pathway.

1. rxn40863_c, EC 4.99.1.12
   pyridin-1-ium-3-thioamide-5-thiocarboxylate mononucleotide Ni pincer complex <-> H+ + Ni2+ + 1-(5-O-phosphonato-beta-D-ribofuranosyl)pyridin-1-ium-3,5-dicarbothioate  (cytosol)

2. rxn45816_c
   CPD-20517 <-> 2 H+ + CPD-17449 + 1-(5-O-phosphonato-beta-D-ribofuranosyl)pyridin-1-ium-3,5-dicarbothioate  (cytosol)

3. rxn44676_c
   CPD-20511 <-> 2 H+ + CPD-17449 + 5-carbothioato-1-(5-O-phosphonato-beta-D-ribofuranosyl)pyridin-1-ium-3-carboxylate  (cytosol)

4. rxn41017_c
   ATP + 5-carbothioato-1-(5-O-phosphonato-beta-D-ribofuranosyl)pyridin-1-ium-3-carboxylate -> PPi + 1-(5-O-phospho-beta-D-ribofuranosyl)-5-(sulfanylcarbonyl)pyridin-1-ium-3-carbonyl adenylate  (cytosol)

5. rxn47390_c
   -Cys- + 1-(5-O-phospho-beta-D-ribofuranosyl)-5-(sulfanylcarbonyl)pyridin-1-ium-3-carbonyl adenylate <-> AMP + H+ + CPD-20517  (cytosol)

6. rxn46283_c, EC 2.5.1.143
   H2CO3 + Deamido-NAD -> AMP + 2 H+ + 1-(5-O-phosphonato-beta-D-ribofuranosyl)pyridin-1-ium-3,5-dicarboxylate  (cytosol)

7. rxn48107_c
   ATP + 1-(5-O-phosphonato-beta-D-ribofuranosyl)pyridin-1-ium-3,5-dicarboxylate -> PPi + 5-carboxy-1-(5-O-phospho-beta-D-ribofuranosyl)pyridin-1-ium-3-carbonyl adenylate  (cytosol)

8. rxn41707_c
   -Cys- + 5-carboxy-1-(5-O-phospho-beta-D-ribofuranosyl)pyridin-1-ium-3-carbonyl adenylate <-> AMP + H+ + CPD-20511  (cytosol)